Reactions with no subsystem in Thermocrinis albus (strain DSM 14484 / JCM 11386 / HI 11/12) (part 2 of 3)
Subsystem of Path2Models BMID000000140281, a genome-scale metabolic model of Thermocrinis albus (strain DSM 14484 / JCM 11386 / HI 11/12). It holds 458 reactions and 283 genes.

- H(+) + NADPH <-> NADP(+) + H2 in the intracellular. hydrogen:NADP+ oxidoreductase (EC 1.12.1.2, 1.12.1.3), encoded by MetaCyc_GHKY_1466_MONOMER.
- H(+) + a cis-delta7-3-oxo-C26:1-[acp] + NADPH <-> a cis-delta7-3-hydroxyC26:1-[acp] + NADP(+) in the intracellular. MNXR64052_i (EC 1.1.1.100), encoded by MetaCyc_GHKY_666_MONOMER.
- H(+) + a cis,cis-delta9,27-3-oxo-C46:2-[acp] + NADPH <-> a cis,cis-delta9,27-3-hydroxyC46:2-[acp] + NADP(+) in the intracellular. MNXR64073_i (EC 1.1.1.100), encoded by MetaCyc_GHKY_666_MONOMER.
- H(+) + a cis,cis-delta15,27-3-oxo-C46:2-[acp] + NADPH <-> a cis,cis-delta15,27-3-hydroxyC46:2-[acp] + NADP(+) in the intracellular. MNXR64065_i (EC 1.1.1.100), encoded by MetaCyc_GHKY_666_MONOMER.
- H(+) + a cis,cis-delta19,37-3-oxo-C56:2-[acp] + NADPH <-> a cis,cis-delta19,37-3-hydroxy-C56:2-[acp] + NADP(+) in the intracellular. MNXR64059_i (EC 1.1.1.100), encoded by MetaCyc_GHKY_666_MONOMER.
- H(+) + a cis-delta15-3-oxo-C34:1-[acp] + NADPH <-> a cis-delta15-3-hydroxyC34:1-[acp] + NADP(+) in the intracellular. MNXR64051_i (EC 1.1.1.100), encoded by MetaCyc_GHKY_666_MONOMER.
- H(+) + a cis-delta13-3-oxo-C32:1-[acp] + NADPH <-> a cis-delta13-3-hydroxyC32:1-[acp] + NADP(+) in the intracellular. MNXR64039_i (EC 1.1.1.100), encoded by MetaCyc_GHKY_666_MONOMER.
- H(+) + a 3-oxo-petroslinoyl-[acp] + NADPH <-> a (R)-3-hydroxypetroselinoyl-[acp] + NADP(+) in the intracellular. MNXR23888_i (EC 1.1.1.100), encoded by MetaCyc_GHKY_666_MONOMER.
- a petrosel-2-enoyl-[acp] + H2O <-> a (R)-3-hydroxypetroselinoyl-[acp] in the intracellular. MNXR23889_i (EC 4.2.1.-), no gene assigned.
- H(+) + a 3-oxo-glutaryl-[acp] methyl ester + NADPH <-> a 3R-hydroxyglutaryl-[acp] methyl ester + NADP(+) in the intracellular. MNXR21506_i (EC 1.1.1.100), encoded by MetaCyc_GHKY_666_MONOMER.
- a 3R-hydroxyglutaryl-[acp] methyl ester <-> an enoylglutaryl-[acp] methyl ester + H2O in the intracellular. MNXR21507_i (EC 4.2.1.59), no gene assigned.
- H(+) + an enoylglutaryl-[acp] methyl ester + NADPH <-> a glutaryl-[acp] methyl ester + NADP(+) in the intracellular. MNXR21508_i (EC 1.3.1.10), no gene assigned.
- a 3-oxo-pimelyl-[acp] methyl ester + CO(2) + holo-[acyl-carrier protein] <-> a glutaryl-[acp] methyl ester + a malonyl-[acp] in the intracellular. MNXR37413_i (EC 2.3.1.41), encoded by MetaCyc_GHKY_929_MONOMER.
- CO(2) + a 3-oxo-dodecanoyl-[acp] + holo-[acyl-carrier protein] <-> a decanoyl-[acp] + a malonyl-[acp] in the intracellular. MNXR37883_i (EC 2.3.1.41), encoded by MetaCyc_GHKY_929_MONOMER.
- H(+) + a decanoyl-[acp] + malonyl-CoA <-> CoA + CO(2) + a 3-oxo-dodecanoyl-[acp] in the intracellular. MNXR63795_i (EC 2.3.1.41), encoded by MetaCyc_GHKY_929_MONOMER.
- NADH(2-) + 3-ammonio-2-oxopropyl phosphate(1-) + CO(2) <-> 4-(phosphonooxy)-L-threonine + NAD(+) in the intracellular. 4-(phosphonooxy)threonine:NAD oxidoreductase (EC 1.1.1.262), encoded by MetaCyc_GHKY_992_MONOMER.
- H(+) + NADH(2-) + a [lipoyl-carrier protein] N6-lipoyl-L-lysine <-> a [lipoyl-carrier protein] N6-dihydrolipoyl-L-lysine + NAD(+) in the intracellular. MNXR61473_i (EC 1.8.1.4), encoded by MetaCyc_GHKY_1231_MONOMER.
- H(+) + NADH(2-) + lipoamide <-> (R)-dihydrolipoamide + NAD(+) in the intracellular. Dihydrolipoamide:NAD+ oxidoreductase (EC 1.8.1.4), encoded by MetaCyc_GHKY_1231_MONOMER.
- H(+) + NADH(2-) + oxalatosuccinate(3-) <-> D-threo-isocitrate(3-) + NAD(+) in the intracellular. MNXR5767_i (EC 1.1.1.-, 1.1.1.41), encoded by MetaCyc_GHKY_664_MONOMER.
- H2O + cis-aconitate(3-) <-> D-threo-isocitrate(3-) in the intracellular. MNXR444_i (EC 4.2.1.3), encoded by MetaCyc_GHKY_704_MONOMER.
- NAD(+) <-> cyclic ADP-ribose: C15H20N5O13P2 + nicotinamide in the intracellular. RXN-13872, no gene assigned.
- cyclic ADP-ribose: C15H20N5O13P2 + H2O <-> ADP-D-ribose + H(+) in the intracellular. RXN-13873, no gene assigned.
- 2 H(+) + NADH(2-) + urate <-> 9H-xanthine + H2O + NAD(+) in the intracellular. MNXR26379_i (EC 1.17.1.4), no gene assigned.
- NADH(2-) + CO(2) + D-ribulose 5-phosphate(2-) <-> 6-phosphonatooxy-D-gluconate + NAD(+) in the intracellular. MNXR22552_i (EC 1.1.1.-), no gene assigned.
- H2O + octanal + NAD(+) <-> 2 H(+) + NADH(2-) + octanoate in the intracellular. MNXR20704_i (EC 1.2.1.3), encoded by MetaCyc_GHKY_1058_MONOMER.
- H(+) + NADH(2-) + a trans hexadecenoyl-[acp] <-> a palmitoyl-[acp] + NAD(+) in the intracellular. MNXR23954_i (EC 1.3.1.9), no gene assigned.
- a palmitoyl-[acp] + a malonyl-[acp] <-> a 3-oxo-stearoyl-[acp] + CO(2) + holo-[acyl-carrier protein] in the intracellular. RXN3O-1803, encoded by MetaCyc_GHKY_929_MONOMER.
- H(+) + a 3-oxo-stearoyl-[acp] + NADPH <-> a (R)-3-hydroxystearoyl-[acp] + NADP(+) in the intracellular. MNXR23932_i (EC 1.1.1.100), no gene assigned.
- a trans-octadec-2-enoyl-[acp] + H2O <-> a (R)-3-hydroxystearoyl-[acp] in the intracellular. MNXR23933_i (EC 4.2.1.59), no gene assigned.
- H(+) + a cis,cis-delta17,29-3-oxo-C48:2-[acp] + NADPH <-> a cis,cis-delta17,29-3-hydroxyC48:2-[acp] + NADP(+) in the intracellular. MNXR64079_i (EC 1.1.1.100), encoded by MetaCyc_GHKY_666_MONOMER.
- H(+) + a cis-delta9-3-oxo-C28:1-[acp] + NADPH <-> a cis-delta9-3-hydroxyC28:1-[acp] + NADP(+) in the intracellular. MNXR64035_i (EC 1.1.1.100), encoded by MetaCyc_GHKY_666_MONOMER.
- H(+) + a cis-delta11-3-oxo-C30:1-[acp] + NADPH <-> a cis-delta11-3-hydroxyC30:1-[acp] + NADP(+) in the intracellular. MNXR64021_i (EC 1.1.1.100), encoded by MetaCyc_GHKY_666_MONOMER.
- H(+) + NADPH + a 3-oxo-palmitoyl-[acp] <-> an (R)-3-hydroxypalmitoyl-[acp] + NADP(+) in the intracellular. MNXR23882_i (EC 1.1.1.100), encoded by MetaCyc_GHKY_666_MONOMER.
- H2O + a trans hexadecenoyl-[acp] <-> an (R)-3-hydroxypalmitoyl-[acp] in the intracellular. MNXR20008_i (EC 4.2.1.59), no gene assigned.
- H(+) + a cis-delta21-3-oxo-C40:1-[acp] + NADPH <-> a cis-delta21-3-hydroxyC40:1-[acp] + NADP(+) in the intracellular. MNXR64043_i (EC 1.1.1.100), encoded by MetaCyc_GHKY_666_MONOMER.
- H(+) + a cis-delta19-3-oxo-C38:1-[acp] + NADPH <-> a cis-delta19-3-hydroxyC38:1-[acp] + NADP(+) in the intracellular. MNXR64012_i (EC 1.1.1.100), encoded by MetaCyc_GHKY_666_MONOMER.
- H(+) + a cis,cis-delta13,25-3-oxo-C44:2-[acp] + NADPH <-> a cis,cis-delta13,25-3-hydroxyC44:2-[acp] + NADP(+) in the intracellular. MNXR64031_i (EC 1.1.1.100), encoded by MetaCyc_GHKY_666_MONOMER.
- H(+) + a 3-oxo-cis-vaccenoyl-[acp] + NADPH <-> a (R)-3-hydroxy-cis-vaccenoyl-[acp] + NADP(+) in the intracellular. MNXR23892_i (EC 1.1.1.100), encoded by MetaCyc_GHKY_666_MONOMER.
- a (R)-3-hydroxy-cis-vaccenoyl-[acp] <-> a cis-vaccen-2-enoyl-[acp] + H2O in the intracellular. MNXR23893_i (EC 4.2.1.59), no gene assigned.
- H(+) + a cis-vaccen-2-enoyl-[acp] + NADPH <-> a cis-vaccenoyl-[acp] + NADP(+) in the intracellular. MNXR23894_i, no gene assigned.
- H(+) + cis-vaccenate + holo-[acyl-carrier protein] <-> a cis-vaccenoyl-[acp] + H2O in the intracellular. MNXR37890_i (EC 3.1.2.14), no gene assigned.
- H(+) + a 3-oxo-cis-Δ7-tetradecenoyl-[acp] + NADPH <-> a 3R-hydroxy cis Δ7-tetradecenoyl-[acp] + NADP(+) in the intracellular. MNXR20965_i (EC 1.1.1.100), encoded by MetaCyc_GHKY_666_MONOMER.
- a 3R-hydroxy cis Δ7-tetradecenoyl-[acp] <-> a trans-Δ3-cis-Δ7-tetradecenoyl-[acp] + H2O in the intracellular. MNXR20966_i (EC 4.2.1.59), no gene assigned.
- H(+) + a trans-Δ3-cis-Δ7-tetradecenoyl-[acp] + NADPH <-> a cis-Δ7-tetradecenoyl-[acp] + NADP(+) in the intracellular. MNXR20967_i (EC 1.3.1.10), no gene assigned.
- a 3-oxo-cis-Δ9-hexadecenoyl-[acp] + CO(2) + holo-[acyl-carrier protein] <-> a cis-Δ7-tetradecenoyl-[acp] + a malonyl-[acp] in the intracellular. MNXR37316_i (EC 2.3.1.41), encoded by MetaCyc_GHKY_929_MONOMER.
- a 3-oxo-glutaryl-[acp] methyl ester + CoA + CO(2) <-> a malonyl-[acp] + malonyl-CoA methyl ester in the intracellular. MNXR62388_i (EC 2.3.1.180), no gene assigned.
- a cis-delta19-C38:1-[acp] + a malonyl-[acp] <-> a cis-delta21-3-oxo-C40:1-[acp] + CO(2) + holo-[acyl-carrier protein] in the intracellular. MNXR64018_i (EC 2.3.1.41), encoded by MetaCyc_GHKY_929_MONOMER.
- CO(2) + a 3-oxo-hexanoyl-[acp] + holo-[acyl-carrier protein] <-> a butyryl-[acp] + a malonyl-[acp] in the intracellular. MNXR37880_i (EC 2.3.1.41), encoded by MetaCyc_GHKY_929_MONOMER.
- H(+) + a butyryl-[acp] + malonyl-CoA <-> CoA + CO(2) + a 3-oxo-hexanoyl-[acp] in the intracellular. MNXR63792_i (EC 2.3.1.41), encoded by MetaCyc_GHKY_929_MONOMER.
- H(+) + NADPH + a 3-oxo-hexanoyl-[acp] <-> an (R)-3-hydroxyhexanoyl-[acp] + NADP(+) in the intracellular. MNXR23864_i (EC 1.1.1.100), no gene assigned.
- H2O + a trans hex-2-enoyl-[acp] <-> an (R)-3-hydroxyhexanoyl-[acp] in the intracellular. MNXR23865_i (EC 4.2.1.59), no gene assigned.
- H(+) + a cis,cis-delta19,31-3-oxo-C50:2-[acp] + NADPH <-> a cis,cis-delta19,31-3-hydroxyC50:2-[acp] + NADP(+) in the intracellular. MNXR64091_i (EC 1.1.1.100), encoded by MetaCyc_GHKY_666_MONOMER.
- H(+) + a cis,cis-delta11,29-3-oxo-C48:2-[acp] + NADPH <-> a cis,cis-delta11,29-3-hydroxy C48:2-[acp] + NADP(+) in the intracellular. MNXR64085_i (EC 1.1.1.100), encoded by MetaCyc_GHKY_666_MONOMER.
- H(+) + a cis,cis-delta21,39-3-oxo-C58:2-[acp] + NADPH <-> a cis,cis-delta21,39-3-hydroxyC58:2-[acp] + NADP(+) in the intracellular. MNXR64074_i (EC 1.1.1.100), encoded by MetaCyc_GHKY_666_MONOMER.
- H(+) + a cis,cis-delta7,19-3-oxo-C38:2-[acp] + NADPH <-> a cis,cis-delta7,19-3-hydroxyC38:2-[acp] + NADP(+) in the intracellular. MNXR64040_i (EC 1.1.1.100), encoded by MetaCyc_GHKY_666_MONOMER.
- H(+) + a 3-oxo-pimelyl-[acp] methyl ester + NADPH <-> a 3R-hydroxypimelyl-[acp] methyl ester + NADP(+) in the intracellular. MNXR21510_i (EC 1.1.1.100), encoded by MetaCyc_GHKY_666_MONOMER.
- a 3R-hydroxypimelyl-[acp] methyl ester <-> an enoylpimelyl-[acp] methyl ester + H2O in the intracellular. MNXR21511_i (EC 4.2.1.59), no gene assigned.
- H(+) + an enoylpimelyl-[acp] methyl ester + NADPH <-> a pimelyl-[acp] methyl ester + NADP(+) in the intracellular. MNXR21512_i (EC 1.3.1.10), no gene assigned.
- H(+) + a pimelyl-[acp] + methanol <-> a pimelyl-[acp] methyl ester + H2O in the intracellular. MNXR21513_i (EC 3.1.1.85), no gene assigned.
- H(+) + NADPH + a 3-oxoacyl-[acp] <-> NADP(+) + a (3R)-3-hydroxyacyl-[acyl-carrier protein] in the intracellular. MNXR19616_i (EC 1.1.1.100), encoded by MetaCyc_GHKY_666_MONOMER.
- H2O + a trans-2-enoyl-[acyl-carrier protein] <-> a (3R)-3-hydroxyacyl-[acyl-carrier protein] in the intracellular. MNXR19611_i (EC 4.2.1.59), encoded by MetaCyc_GHKY_1016_MONOMER.
- H(+) + a cis,cis-delta5,23-3-oxo-C42:2-[acp] + NADPH <-> a cis,cis-delta5,23-3-hydroxyC42:2-[acp] + NADP(+) in the intracellular. MNXR64024_i (EC 1.1.1.100), encoded by MetaCyc_GHKY_666_MONOMER.
- H(+) + a cis,cis-delta15,33-3-oxo-C52:2-[acp] + NADPH <-> a cis,cis-delta15,33-3-hydroxy C52:2-[acp] + NADP(+) in the intracellular. MNXR64017_i (EC 1.1.1.100), encoded by MetaCyc_GHKY_666_MONOMER.
- H(+) + a cis-delta5-3-oxo-C24:1-[acp] + NADPH <-> a cis-delta5-3-hydroxyC24:1-[acp] + NADP(+) in the intracellular. MNXR64080_i (EC 1.1.1.100), no gene assigned.
- H(+) + a cis,cis-delta7,25-3-oxo-C44:2-[acp] + NADPH <-> a cis,cis-delta7,25-3-hydroxyC44:2-[acp] + NADP(+) in the intracellular. MNXR64056_i (EC 1.1.1.100), encoded by MetaCyc_GHKY_666_MONOMER.
- H(+) + NADPH + a 3-oxo-docosapentaenoyl [acp] <-> NADP(+) + 3R-hydroxy-docosapentaenoyl [acp] in the intracellular. MNXR62742_i (EC 1.1.1.100), no gene assigned.
- H(+) + a 3-oxo-cis-Δ9-hexadecenoyl-[acp] + NADPH <-> a 3R-hydroxy cis Δ9-hexadecenoyl-[acp] + NADP(+) in the intracellular. MNXR20969_i (EC 1.1.1.100), no gene assigned.
- a 3R-hydroxy cis Δ9-hexadecenoyl-[acp] <-> a trans-Δ3-cis-Δ9-hexadecenoyl-[acp] + H2O in the intracellular. MNXR20970_i (EC 4.2.1.59), no gene assigned.
- H(+) + a trans-Δ3-cis-Δ9-hexadecenoyl-[acp] + NADPH <-> NADP(+) + a palmitoleoyl-[acp] in the intracellular. MNXR20971_i (EC 1.3.1.10), no gene assigned.
- H2O + a palmitoleoyl-[acp] <-> H(+) + holo-[acyl-carrier protein] + palmitoleate in the intracellular. MNXR37888_i (EC 3.1.2.14), no gene assigned.
- a cis-delta7-C26:1-[acp] + a malonyl-[acp] <-> a cis-delta9-3-oxo-C28:1-[acp] + CO(2) + holo-[acyl-carrier protein] in the intracellular. MNXR64033_i (EC 2.3.1.41), encoded by MetaCyc_GHKY_929_MONOMER.
- a cis-delta15-C34:1-[acp] + a malonyl-[acp] <-> a cis-delta17-3-oxo-C36:1-[acp] + CO(2) + holo-[acyl-carrier protein] in the intracellular. MNXR64084_i (EC 2.3.1.41), encoded by MetaCyc_GHKY_929_MONOMER.
- H(+) + a cis-delta17-3-oxo-C36:1-[acp] + NADPH <-> a cis-delta17-3-hydroxyC36:1-[acp] + NADP(+) in the intracellular. MNXR64086_i (EC 1.1.1.100), no gene assigned.
- H(+) + NADPH + 3-oxo-eicosatrienoyl-CoA <-> NADP(+) + 3-hydroxy-eicosatrienoyl-CoA in the intracellular. MNXR62733_i (EC 1.1.1.100), encoded by MetaCyc_GHKY_666_MONOMER.
- H(+) + NADPH + an acetoacetyl-[acp] <-> NADP(+) + a (R)-3-hydroxybutanoyl-[acp] in the intracellular. MNXR23861_i (EC 1.1.1.100), encoded by MetaCyc_GHKY_666_MONOMER.
- H2O + a crotonyl-[acp] <-> a (R)-3-hydroxybutanoyl-[acp] in the intracellular. MNXR20006_i (EC 4.2.1.59), no gene assigned.
- H(+) + NADPH + 3-oxo-docosapentaenoyl-CoA <-> NADP(+) + 3-hydroxy-docosapentaenoyl-CoA in the intracellular. MNXR62989_i (EC 1.1.1.100), encoded by MetaCyc_GHKY_666_MONOMER.
- H(+) + NADPH + selenodiglutathione(2-) <-> H(+) + NADP(+) + glutathione + glutathioselenol(1-) in the intracellular. MNXR62701_i, no gene assigned.
- H(+) + NADPH + glutathioselenol(1-) <-> NADP(+) + glutathione + hydrogen selenide in the intracellular. MNXR62703_i, no gene assigned.
- 3 H(+) + selenous acid + AMP + glutathione disulfide(2-) <-> 2 H(+) + adenosine 5'-phosphoselenate + 2 glutathione in the intracellular. MNXR62674_i (EC 1.8.4.9), no gene assigned.
- 3 H(+) + NADP(+) + divinyl protochlorophyllide a <-> NADPH + 131-oxo-magnesium-protoporphyrin IX 13-monomethyl ester in the intracellular. MNXR37828_i (EC 1.14.13.-), no gene assigned.
- 3 H(+) + NADP(+) + 131-oxo-magnesium-protoporphyrin IX 13-monomethyl ester <-> NADPH + 131-hydroxy-magnesium-protoporphyrin IX 13-monomethyl ester in the intracellular. MNXR37827_i (EC 1.14.13.-), no gene assigned.
- H2O + NADPH + magnesium-protoporphyrin IX 13-monomethyl ester <-> 3 H(+) + NADP(+) + 131-hydroxy-magnesium-protoporphyrin IX 13-monomethyl ester in the intracellular. MNXR52397_i (EC 1.14.13.-), no gene assigned.
- glycolaldehyde + H(+) + NADPH <-> ethylene glycol + NADP(+) in the intracellular. RXN-14023, encoded by MetaCyc_GHKY_1058_MONOMER.
- H(+) + H(+) + apo-4'-lycopenoate + NADPH <-> apo-4'-lycopenal + H2O + NADP(+) in the intracellular. MNXR62516_i (EC 1.2.1.-), encoded by MetaCyc_GHKY_1058_MONOMER.
- H(+) + a trans-Δ3-cis-Δ5-dodecenoyl-[acp] + NADPH <-> a cis-Δ5-dodecenoyl-[acp] + NADP(+) in the intracellular. MNXR24132_i (EC 1.3.1.10), no gene assigned.
- a 3-oxo-cis-Δ7-tetradecenoyl-[acp] + CO(2) + holo-[acyl-carrier protein] <-> a cis-Δ5-dodecenoyl-[acp] + a malonyl-[acp] in the intracellular. MNXR37315_i (EC 2.3.1.41), encoded by MetaCyc_GHKY_929_MONOMER.
- a cis-delta17-C36:1-[acp] + a malonyl-[acp] <-> a cis-delta19-3-oxo-C38:1-[acp] + CO(2) + holo-[acyl-carrier protein] in the intracellular. MNXR64009_i (EC 2.3.1.41), encoded by MetaCyc_GHKY_929_MONOMER.
- a cis-delta11-3-oxo-C30:1-[acp] + CO(2) + holo-[acyl-carrier protein] <-> a cis-delta9-C28:1-[acp] + a malonyl-[acp] in the intracellular. MNXR64020_i (EC 2.3.1.41), encoded by MetaCyc_GHKY_929_MONOMER.
- a cis-delta5-C24:1-[acp] + a malonyl-[acp] <-> a cis-delta7-3-oxo-C26:1-[acp] + CO(2) + holo-[acyl-carrier protein] in the intracellular. MNXR64045_i (EC 2.3.1.41), encoded by MetaCyc_GHKY_929_MONOMER.
- H2O + a palmitoyl-[acp] <-> H(+) + palmitate + holo-[acyl-carrier protein] in the intracellular. MNXR37887_i (EC 3.1.2.14), no gene assigned.
- CO(2) + a 3-oxo-palmitoyl-[acp] + holo-[acyl-carrier protein] <-> a myristoyl-[acp] + a malonyl-[acp] in the intracellular. MNXR37885_i (EC 2.3.1.41), no gene assigned.
- H(+) + NADH(2-) + a trans tetradec-2-enoyl-[acp] <-> a myristoyl-[acp] + NAD(+) in the intracellular. MNXR23953_i (EC 1.3.1.9), no gene assigned.
- H(+) + a myristoyl-[acp] + malonyl-CoA <-> CoA + CO(2) + a 3-oxo-palmitoyl-[acp] in the intracellular. MNXR63797_i (EC 2.3.1.41), encoded by MetaCyc_GHKY_929_MONOMER.
- 2 H(+) + 2-Methyl-4-amino-5-hydroxymethylpyrimidine diphosphate + 2-(2-carboxy-4-methylthiazol-5-yl)ethyl phosphate <-> diphosphate(3-) + CO(2) + thiamine(1+) monophosphate(2-) in the intracellular. MNXR62640_i (EC 2.5.1.3), encoded by MetaCyc_GHKY_171_MONOMER or MetaCyc_GHKY_988_MONOMER.
- 2 H(+) + L-2-amino-3-oxobutanoate <-> ammonioacetone + CO(2) in the intracellular. R03758 (EC 1.1.1.103), no gene assigned.
- H(+) + a dodecanoyl-[acp] + malonyl-CoA <-> CoA + CO(2) + a 3-oxo-myristoyl-[acp] in the intracellular. MNXR63796_i (EC 2.3.1.41), encoded by MetaCyc_GHKY_929_MONOMER.
- H(+) + a palmitoyl-[acp] + malonyl-CoA <-> a 3-oxo-stearoyl-[acp] + CoA + CO(2) in the intracellular. MNXR63788_i (EC 2.3.1.41), encoded by MetaCyc_GHKY_929_MONOMER.
- a cis-delta11-C30:1-[acp] + a malonyl-[acp] <-> a cis-delta13-3-oxo-C32:1-[acp] + CO(2) + holo-[acyl-carrier protein] in the intracellular. MNXR64034_i (EC 2.3.1.41), encoded by MetaCyc_GHKY_929_MONOMER.
- a cis-delta13-C32:1-[acp] + a malonyl-[acp] <-> a cis-delta15-3-oxo-C34:1-[acp] + CO(2) + holo-[acyl-carrier protein] in the intracellular. MNXR64047_i (EC 2.3.1.41), encoded by MetaCyc_GHKY_929_MONOMER.
- a cis-docos-3-enoyl-[acp] + a malonyl-[acp] <-> a cis-delta5-3-oxo-C24:1-[acp] + CO(2) + holo-[acyl-carrier protein] in the intracellular. MNXR64038_i (EC 2.3.1.41), encoded by MetaCyc_GHKY_929_MONOMER.
- CO(2) + a 3-oxoacyl-[acp] + holo-[acyl-carrier protein] <-> a malonyl-[acp] + acyl-[acyl-carrier protein] in the intracellular. MNXR61508_i (EC 2.3.1.41), encoded by MetaCyc_GHKY_929_MONOMER.
- CO(2) + an acetoacetyl-[acp] + holo-[acyl-carrier protein] <-> acetyl-[acyl-carrier protein] + a malonyl-[acp] in the intracellular. MNXR47463_i (EC 2.3.1.41), encoded by MetaCyc_GHKY_99_MONOMER.
- a 3-oxo-cis-vaccenoyl-[acp] + CO(2) + holo-[acyl-carrier protein] <-> a palmitoleoyl-[acp] + a malonyl-[acp] in the intracellular. MNXR36778_i (EC 2.3.1.179), no gene assigned.
- a 3-oxo-petroslinoyl-[acp] + CO(2) + holo-[acyl-carrier protein] <-> a Δ4-hexadecenoyl-[acp] + a malonyl-[acp] in the intracellular. MNXR37790_i, no gene assigned.
- CoA + CO(2) + an acetoacetyl-[acp] <-> acetyl-CoA(4-) + a malonyl-[acp] in the intracellular. MNXR19386_i (EC 2.3.1.180), encoded by MetaCyc_GHKY_99_MONOMER.
- a cis-Δ3-decenoyl-[acp] + a malonyl-[acp] <-> a 3-oxo-cis-Δ5-dodecenoyl-[acp] + CO(2) + holo-[acyl-carrier protein] in the intracellular. MNXR37931_i, encoded by MetaCyc_GHKY_99_MONOMER.
- H2O + a stearoyl-[acp] <-> H(+) + stearate + holo-[acyl-carrier protein] in the intracellular. MNXR63775_i (EC 3.1.2.14), no gene assigned.
- H(+) + a hexanoyl-[acp] + malonyl-CoA <-> CoA + CO(2) + a 3-oxo-octanoyl-[acp] in the intracellular. MNXR63793_i (EC 2.3.1.41), encoded by MetaCyc_GHKY_929_MONOMER.
- glycine + a [glycine-cleavage complex H protein] N6-lipoyl-L-lysine <-> a [glycine-cleavage complex H protein] N6-aminomethyldihydrolipoyl-L-lysine + CO(2) in the intracellular. MNXR20389_i (EC 1.4.4.2), encoded by MetaCyc_GHKY_975_MONOMER or MetaCyc_GHKY_1263_MONOMER.
- 2-Hydroxymuconate semialdehyde + CO(2) <-> H(+) + H(+) + 2-hydroxy-5-carboxymuconate-6-semialdehyde in the intracellular. MNXR62231_i, no gene assigned.
- H(+) + 2-hydroxy-5-carboxymuconate-6-semialdehyde <-> 3,4-dihydroxybenzoate + dioxygen in the intracellular. MNXR21085_i, no gene assigned.
- 2 plastoquinol-9 + dioxygen <-> 2 plastoquinone-9 + 2 H2O + 4 hnu in the intracellular. MNXR26753_i (EC 1.10.3.9), encoded by MetaCyc_GHKY_387_MONOMER or MetaCyc_GHKY_1247_MONOMER or MetaCyc_GHKY_1252_MONOMER or MetaCyc_GHKY_1256_MONOMER.
- H(+) + 2-iminoacetate + hydrogen peroxide <-> glycine + dioxygen in the intracellular. MNXR22261_i (EC 1.4.3.19), encoded by MetaCyc_GHKY_288_MONOMER.
- 2 H2O + 4 ferricytochrome c <-> 4 a reduced c-type cytochrome + dioxygen in the intracellular. MNXR61914_i (EC 1.9.3.1), encoded by MetaCyc_GHKY_1550_MONOMER or MetaCyc_GHKY_1552_MONOMER or MetaCyc_GHKY_1614_MONOMER or MetaCyc_GHKY_1616_MONOMER or MetaCyc_GHKY_1622_MONOMER or MetaCyc_GHKY_1623_MONOMER or MetaCyc_GHKY_1553_MONOMER or MetaCyc_GHKY_1617_MONOMER.
- 2 H(+) + 2 a reduced c-type cytochrome + pyruvate <-> 2 ferricytochrome c + (R)-lactate in the intracellular. MNXR61920_i (EC 1.1.2.4), encoded by MetaCyc_GHKY_216_MONOMER.
- 2 H2O + 2 ferricytochrome c <-> 2 a reduced c-type cytochrome + hydrogen peroxide in the intracellular. MNXR61915_i (EC 1.11.1.5), encoded by MetaCyc_GHKY_69_MONOMER.
- H2O + 2 ferricytochrome c + hydroxylamine <-> 5 H(+) + nitrite + 2 a reduced c-type cytochrome in the intracellular. MNXR61976_i (EC 1.7.2.-), no gene assigned.
- a reduced c-type cytochrome + an oxidized cytochrome c554 <-> a reduced cytochrome c554 + ferricytochrome c in the intracellular. MNXR63084_i, no gene assigned.
- nitroethane + dioxygen <-> nitrite + acetaldehyde + MNXM9214_i in the intracellular. MNXR19333_i (EC 1.13.12.16), encoded by MetaCyc_GHKY_524_MONOMER.
- a 7,8-dihydroxy-long-chain acyl-[acp]: + dioxygen + a reduced flavodoxin <-> 7-oxoheptanoyl-[acyl-carrier-protein]: + an n-alkanal + 2 H2O + an oxidized flavodoxin in the intracellular. RXN-13991, no gene assigned.
- acyl-[acyl-carrier protein] + 2 a reduced flavodoxin + 3 dioxygen <-> a pimelyl-[acp] + an n-alkanal + 2 an oxidized flavodoxin + 3 H2O + H(+) in the intracellular. RXN-13834, no gene assigned.
- 7-oxoheptanoyl-[acyl-carrier-protein]: + an oxidized flavodoxin + H2O <-> a pimelyl-[acp] + a reduced flavodoxin + H(+) in the intracellular. RXN-13837, no gene assigned.
- H2O + dATP + an oxidized flavodoxin <-> ATP + a reduced flavodoxin in the intracellular. MNXR24365_i, no gene assigned.
- H2O + dCTP(3-) + an oxidized flavodoxin <-> a reduced flavodoxin + CTP(3-) in the intracellular. MNXR24363_i, no gene assigned.
- H2O + an oxidized flavodoxin + dUTP(3-) <-> UTP (3-) + a reduced flavodoxin in the intracellular. MNXR24364_i, no gene assigned.
- a 7-hydroxy-long-chain acyl-[acp]: + a reduced flavodoxin + dioxygen <-> a 7,8-dihydroxy-long-chain acyl-[acp]: + an oxidized flavodoxin + H2O in the intracellular. RXN-13836, no gene assigned.
- acyl-[acyl-carrier protein] + a reduced flavodoxin + dioxygen <-> a 7-hydroxy-long-chain acyl-[acp]: + an oxidized flavodoxin + H2O in the intracellular. RXN-13835, no gene assigned.
- H2O + dGTP(3-) + an oxidized flavodoxin <-> a reduced flavodoxin + GTP in the intracellular. MNXR24366_i, no gene assigned.
- H(+) + a 1,2-diacylglycerol-3-phosphate + CTP(3-) <-> diphosphate(3-) + a CDP-2,3,4-saturated-diacylglycerol in the intracellular. MNXR63932_i (EC 2.7.7.41), encoded by MetaCyc_GHKY_582_MONOMER.
- 2'-deoxyribonucleoside triphosphate + DNA <-> diphosphate(3-) + DNA in the intracellular. Deoxynucleoside triphosphate:DNA deoxynucleotidyltransferase (EC 2.7.7.31, 2.7.7.49, 2.7.7.7), encoded by MetaCyc_GHKY_311_MONOMER or MetaCyc_GHKY_322_MONOMER or MetaCyc_GHKY_1287_MONOMER or MetaCyc_GHKY_811_MONOMER or MetaCyc_GHKY_945_MONOMER or MetaCyc_GHKY_1264_MONOMER or MetaCyc_GHKY_1638_MONOMER.
- H2O + DNA <-> a 5'-phospho terminated DNA + a 3'-hydroxy terminated DNA in the intracellular. MNXR61647_i (EC 3.1.21.7), encoded by MetaCyc_GHKY_930_MONOMER.
- DNA <-> DNA + a nucleoside monophosphate in the intracellular. MNXR36846_i (EC 3.1.11.2), encoded by MetaCyc_GHKY_1349_MONOMER.
- a tRNA precursor with a 5' extension and a short 3' extension <-> a tRNA precursor with a 5' extension + a nucleoside monophosphate in the intracellular. MNXR38001_i (EC 3.1.13.5), no gene assigned.
- a tRNA precursor with a 5' extension <-> a single-stranded RNA + an uncharged tRNA in the intracellular. MNXR24308_i (EC 3.1.26.5), no gene assigned.
- a tRNA precursor with a 5' extension and a short 3' extension <-> a single-stranded RNA + a tRNA precursor with a short 3' extension in the intracellular. MNXR19665_i (EC 3.1.26.5), no gene assigned.
- RNase III mRNA processing substrate <-> RNase III processing product mRNA + 2 a single-stranded RNA in the intracellular. MNXR19663_i (EC 3.1.26.3), encoded by MetaCyc_GHKY_98_MONOMER.
- a tRNA precursor with a short 3' extension <-> an uncharged tRNA + a nucleoside monophosphate in the intracellular. MNXR38002_i (EC 3.1.13.5), no gene assigned.
- ribonucleoside diphosphate + an uncharged tRNA <-> a tRNA precursor with a short 3' extension + phosphate in the intracellular. MNXR38000_i (EC 2.7.7.56), encoded by MetaCyc_GHKY_1333_MONOMER.
- H2O + a nucleoside monophosphate <-> ribonucleoside + phosphate in the intracellular. 5'-ribonucleotide phosphohydrolase (EC 3.1.3.31, 3.1.3.5), encoded by MetaCyc_GHKY_1527_MONOMER.
- H2O + ribonucleoside triphosphate <-> H(+) + diphosphate(3-) + a nucleoside monophosphate in the intracellular. MNXR36946_i (EC 3.6.1.19), encoded by MetaCyc_GHKY_361_MONOMER.
- a tRNA precursor with a 5' extension and a long 3' trailer <-> a tRNA precursor with a 5' extension + a nucleoside monophosphate in the intracellular. MNXR37944_i (EC 3.1.13.1), encoded by MetaCyc_GHKY_878_MONOMER.
- ribonucleoside diphosphate + a tRNA precursor with a 5' extension <-> a tRNA precursor with a 5' extension and a short 3' extension + phosphate in the intracellular. MNXR37999_i (EC 2.7.7.56), encoded by MetaCyc_GHKY_1333_MONOMER.
- a polycistronic tRNA precursor <-> a tRNA precursor with a 5' extension and a short 3' extension + a polycistronic tRNA precursor in the intracellular. MNXR24313_i (EC 3.1.26.12), no gene assigned.
- a tRNA precursor with a 5' extension and a long 3' trailer <-> a tRNA precursor with a 5' extension and a short 3' extension + a nucleoside monophosphate in the intracellular. MNXR37998_i (EC 3.1.13.1), encoded by MetaCyc_GHKY_878_MONOMER.
- a nucleoside monophosphate <-> mutated tRNA in the intracellular. MNXR38004_i (EC 3.1.13.1), encoded by MetaCyc_GHKY_878_MONOMER.
- a nucleoside monophosphate <-> RNase II degradation substrate mRNA in the intracellular. MNXR36848_i (EC 3.1.13.1), encoded by MetaCyc_GHKY_878_MONOMER.
- H2O + a RNA-DNA hybrid <-> DNA + a nucleoside monophosphate in the intracellular. MNXR61655_i (EC 3.1.26.4), encoded by MetaCyc_GHKY_373_MONOMER.
- DNA + NAD(+) + (deoxynucleotides)(m) <-> AMP + beta-nicotinamide D-ribonucleotide + (deoxynucleotides)(m) in the intracellular. MNXR61938_i (EC 6.5.1.2), encoded by MetaCyc_GHKY_280_MONOMER.
- diphosphate(3-) + AMP + deoxyribonucleotide <-> deoxyribonucleotide + ATP + (deoxynucleotides)(m) in the intracellular. MNXR61937_i (EC 6.5.1.1), encoded by MetaCyc_GHKY_280_MONOMER.
- a polycistronic tRNA precursor <-> a polycistronic tRNA precursor + a tRNA precursor with a 5' extension and a long 3' trailer in the intracellular. MNXR24306_i (EC 3.1.26.12), no gene assigned.
- ATP + a glutamine synthase <-> diphosphate(3-) + adenylyl-glutamine synthase in the intracellular. MNXR20434_i (EC 2.7.7.42), encoded by MetaCyc_GHKY_130_MONOMER.
- a biotinylated [BCCP monomer] + diphosphate(3-) + AMP <-> a [biotin-carboxyl-carrier protein monomer] + ATP + biotin in the intracellular. MNXR20176_i (EC 6.3.4.15), encoded by MetaCyc_GHKY_271_MONOMER or MetaCyc_GHKY_961_MONOMER or MetaCyc_GHKY_1134_MONOMER.
- ATP + messenger RNA <-> diphosphate(3-) + messenger RNA in the intracellular. MNXR62071_i (EC 2.7.7.19), encoded by MetaCyc_GHKY_165_MONOMER or MetaCyc_GHKY_946_MONOMER.
- diphosphate(3-) + RNA <-> RNA + ribonucleoside triphosphate in the intracellular. MNXR14612_i (EC 2.7.7.48, 2.7.7.6), encoded by MetaCyc_GHKY_637_MONOMER or MetaCyc_GHKY_763_MONOMER or MetaCyc_GHKY_638_MONOMER.
- RNA + ribonucleoside diphosphate <-> RNA + phosphate in the intracellular. MNXR17217_i (EC 2.7.7.56, 2.7.7.8), encoded by MetaCyc_GHKY_795_MONOMER or MetaCyc_GHKY_1333_MONOMER.
- H(+) + ATP + ribonucleoside diphosphate <-> ribonucleoside triphosphate + ADP in the intracellular. ATP:nucleoside-diphosphate phosphotransferase (EC 2.7.4.6), encoded by MetaCyc_GHKY_568_MONOMER.
- 2 H(+) + diphosphate(3-) + AMP + a [tRNAIle2]-2-lysidine34 <-> a [tRNAIle2]-cytidine34 + ATP + L-lysinium(1+) in the intracellular. MNXR63196_i (EC 6.3.4.19), encoded by MetaCyc_GHKY_870_MONOMER.
- 4-hydroxybenzoate + all-trans-Heptaprenyl diphosphate <-> diphosphate(3-) + 3-heptaprenyl-4-hydroxybenzoate in the intracellular. MNXR63715_i (EC 2.5.1.39), encoded by MetaCyc_GHKY_1041_MONOMER.
- H(+) + diphosphate(3-) + 3-decaprenyl-4-hydroxybenzoate <-> 4-hydroxybenzoate + all-trans-decaprenyl diphosphate in the intracellular. MNXR56197_i (EC 2.5.1.39), encoded by MetaCyc_GHKY_1041_MONOMER.
- 4-hydroxybenzoate + a polyisoprenyl diphosphate <-> diphosphate(3-) + a 4-hydroxy-3-polyprenylbenzoate in the intracellular. MNXR21421_i (EC 2.5.1.39), encoded by MetaCyc_GHKY_1041_MONOMER.
- Dimethylallyl diphosphate + polynucleotide <-> diphosphate(3-) + a tRNA containing N6-dimethylallyladenosine in the intracellular. MNXR63935_i (EC 2.5.1.75), encoded by MetaCyc_GHKY_170_MONOMER.
- diphosphate(3-) + AMP + MONOMER0-4166 + phosphate <-> carbamoyl phosphate(2-) + EG10487-MONOMER + ATP in the intracellular. MNXR24304_i (EC 2.1.3.-), encoded by MetaCyc_GHKY_1459_MONOMER.
- H(+) + 2 phosphate <-> diphosphate(3-) + H2O in the intracellular. diphosphate phosphohydrolase (EC 3.6.1.1), encoded by MetaCyc_GHKY_368_MONOMER.
- a carboxy-adenylated small subunit of molybdopterin synthase + diphosphate(3-) <-> a small subunit of molybdopterin synthase + ATP in the intracellular. MNXR21418_i (EC 2.7.7.80), no gene assigned.
- H(+) + ATP + molybdopterin(3-) <-> diphosphate(3-) + adenylyl-molybdopterin in the intracellular. MNXR63502_i (EC 2.7.7.75), encoded by MetaCyc_GHKY_351_MONOMER.
- H(+) + molybdic acid + adenylyl-molybdopterin <-> 3 H(+) + AMP + H2O + MoO2-molybdopterin cofactor in the intracellular. adenylyl-molybdopterin:molybdate molybdate transferase (AMP-forming) (EC 2.10.1.1), encoded by MetaCyc_GHKY_867_MONOMER.
- 2 Fe(2+) + 2 dioxygen <-> 2 Fe(3+) + 2 superoxide in the intracellular. MNXR22215_i, no gene assigned.